2702.505 (emmamglass/bacterialvaginosis_interactions): Phenylalanine, tyrosine and tryptophan biosynthesis
Organism: Gardnerella vaginalis
14 reactions and 12 genes.
The model file names no subsystems; reactions are grouped by the subsystem or pathway that their identifiers have in BiGG, VMH, KEGG or MetaCyc, so a group may be only a fragment of its pathway.
The model names genes by KEGG entries, such as bbay:A4V04_08065. These are probably homologs, not this organism's own genes.

1. L-Arogenate hydro-lyase (decarboxylating) (rxn19253_c), EC 4.2.1.51, 4.2.1.91
   H+ + Pretyrosine → H2O + CO2 + L-Phenylalanine  (cytosol)
   Genes: bbay:A4V04_08065 or gvh:HMPREF9231_0415 or vbr:A6E01_16510

2. ATP:shikimate 3-phosphotransferase (rxn38710_c), EC 2.7.1.71
   Shikimate + ATP ⇌ 3-phosphoshikimate + ADP + H+  (cytosol)
   Genes: gvg:HMPREF0421_21086

3. 3-Phosphoshikimate 1-Carboxyvinyltransferase (rxn33166_c), EC 2.5.1.19
   Phosphoenolpyruvate + 3-phosphoshikimate → Phosphate + 5-O--1-Carboxyvinyl-3-phosphoshikimate  (cytosol)
   Genes: gvg:HMPREF0421_20573

4. Chorismate Synthase (rxn32460_c), EC 4.2.3.5
   5-O--1-Carboxyvinyl-3-phosphoshikimate → Phosphate + Chorismate  (cytosol)
   Genes: gvg:HMPREF0421_21087

5. Chorismate Mutase (rxn33299_c), EC 5.4.99.5
   Chorismate → Prephenate  (cytosol)
   Genes: gvh:HMPREF9231_1339 or gvh:HMPREF9231_0415

6. Prephenate Dehydratase (rxn33346_c), EC 4.2.1.51, 4.2.1.91
   Prephenate + H+ → Phenylpyruvate + H2O + CO2  (cytosol)
   Genes: bbay:A4V04_08065 or gvh:HMPREF9231_0415 or vbr:A6E01_16510

7. Prephenate Dehydrogenase (rxn33078_c), EC 1.3.1.12
   NAD + Prephenate → NADH + CO2 + p-hydroxyphenylpyruvate  (cytosol)
   Genes: gvg:HMPREF0421_21121

8. Shikimate 5-Dehydrogenase (rxn27110_c), EC 1.1.1.25, 1.1.1.282
   NADP + Shikimate ⇌ NADPH + H+ + 3-Dehydroshikimate  (cytosol)
   Genes: gvg:HMPREF0421_20764

9. 3-DEHYDROQUINATE-DEHYDRATASE-RXN (rxn30580_c), EC 4.2.1.10
   5-Dehydroquinate ⇌ 3-Dehydroshikimate + H2O  (cytosol)
   Genes: gvh:HMPREF9231_0451

10. Dahpsyn-Rxn.N (rxn38069_c), EC 2.5.1.54, 4.1.2.15
   Phosphoenolpyruvate + H2O + D-Erythrose4-phosphate → Phosphate + DAHP  (cytosol)
   Genes: gvg:HMPREF0421_20347

11. 3-Dehydroquinate-Synthase-Rxn.D (rxn32559_c), EC 4.2.3.4
   DAHP → 5-Dehydroquinate + Phosphate  (cytosol)
   Genes: gvg:HMPREF0421_21086

12. ANPRT (rxn38274_c), EC 2.4.2.18
   Anthranilate + PRPP → N-5-phosphoribosyl-anthranilate + PPi + H+  (cytosol)
   Genes: daa:AKL17_1428

13. N-(5-Phospho-beta-D-ribosyl)anthranilate ketol-isomerase (rxn02508_c), EC 5.3.1.24
   N-5-phosphoribosyl-anthranilate ⇌ 1-(2-carboxyphenylamino)-1-deoxyribulose 5-phosphate  (cytosol)

14. 1-(2-Carboxyphenylamino)-1-Deoxy-D-Ribulose-5-Phosphate Carboxy-Lyase(Cyclizing) (rxn02507_c), EC 4.1.1.48
   1-(2-carboxyphenylamino)-1-deoxyribulose 5-phosphate + H+ → Indoleglycerol phosphate + H2O + CO2  (cytosol)

Genes: bbay:A4V04_08065, gvh:HMPREF9231_0415, vbr:A6E01_16510, gvg:HMPREF0421_21086, gvh:HMPREF9231_1339, gvh:HMPREF9231_0451, gvg:HMPREF0421_20764, gvg:HMPREF0421_21121, gvg:HMPREF0421_20347, daa:AKL17_1428, gvg:HMPREF0421_21087, gvg:HMPREF0421_20573